adc_reversed (kulaj/SBML.jl): Reactions with no subsystem (part 2 of 2)
Organism: an organism or community that the file does not name
585 reactions.

285. re adc 6a 0b 1ag deactivation t (mw10e1ad18_e42d_417e_8d10_3074d48aa0a8)
   adc 6a 0b 1ag -> adc 5a 0b 1ag  (tumor)

286. re adc 5a 0b 1ag deactivation t (mw5d49e90d_ddb8_47ca_b1f7_6445323f912b)
   adc 5a 0b 1ag -> adc 4a 0b 1ag  (tumor)

287. re adc 4a 0b 1ag linker cleavage t (mw0187c6e0_1559_4ff3_99bb_fef9cc245699)
   adc 4a 0b 1ag -> adc 3a 0b 1ag + payload_t  (tumor)

288. re adc 3a 0b 1ag deactivation t (mwc50ab81f_26ae_43fd_895d_f0a1fe9bbc84)
   adc 3a 0b 1ag -> adc 2a 0b 1ag  (tumor)

289. re adc 2a 0b 1ag linker cleavage t (mw27aa848e_27fc_445e_ac22_eb18c8059066)
   adc 2a 0b 1ag -> adc 1a 0b 1ag + payload_t  (tumor)

290. re adc 1a 0b 1ag deactivation t (mw09dcb606_c83c_4719_aedc_ed98e865b30f)
   adc 1a 0b 1ag -> adc 0a 0b 1ag  (tumor)

291. re adc 0a 1ag shed binding t (mw5a23ca3e_c1c8_407f_ba09_f02d5e378d52)
   shed_t + adc 0a 0b 1ag -> adc 0a 1b 1ag  (tumor)

292. re adc 0a 1b 1ag endocytosis cytoplasm (mw28c2b98e_243b_4d55_9a9c_94823d926215)
   adc 0a 1b 1ag -> ag surface t  (tumor)

293. re adc 5a binding (mwff3b64a8_971c_4e5f_8b26_8f39245343aa)
   ag surface t + adc 5a 0b t -> adc 5a 0b 1ag  (tumor)

294. re adc 5a 1ag binding (mw3d73be87_8967_40cd_84fc_2f31b45e86d9)
   ag surface t + adc 5a 0b 1ag -> adc 5a 0b 2ag  (tumor)

295. re adc 5a 0b 2ag deactivation (mwc0478e41_930d_41c5_9ff6_6770f7665c53)
   adc 5a 0b 2ag -> adc 4a 0b 2ag  (tumor)

296. re adc 4a 0b 2ag deactivation (mw86493c68_5fae_4fdd_953b_e3e9d36a55a1)
   adc 4a 0b 2ag -> adc 3a 0b 2ag  (tumor)

297. re adc 3a 0b 2ag deactivation (mwc7914d50_ddc8_407f_a5e0_5430d08eafcf)
   adc 3a 0b 2ag -> adc 2a 0b 2ag  (tumor)

298. re adc 2a 0b 2ag deactivation (mw8014422b_99f9_46a1_900c_fd89bf6c5083)
   adc 2a 0b 2ag -> adc 1a 0b 2ag  (tumor)

299. re adc 1a 0b 2ag deactivation (mwbe0abee4_3c81_4213_a3b5_486cdc63a4c8)
   adc 1a 0b 2ag -> adc 0a 0b 2ag  (tumor)

300. re complex 0a 2ag shedding t (mw019382a6_5b23_4556_ac11_ab1ead4e423a)
   adc 0a 0b 2ag -> adc 0a 1b 1ag  (tumor)

301. re 0a 1b 1ag shed by death t (mw882d136a_f453_442a_8e04_4ae0a7ef35bc)
   adc 0a 1b 1ag -> adc 0a 2b t  (tumor)

302. mw2eaec14a_7b70_4a2e_90f2_ca82d031fd05_reverse
   adc 0a 2b t -> adc 0a 1b t + shed_t  (tumor)

303. re adc 7a 1b shed binding t (mwcd787930_efe1_4dac_92f2_4faf5c4fc1f8)
   shed_t + adc 7a 1b t -> adc 7a 2b t  (tumor)

304. re adc 7a 2b deactivation t (mw5f9a6f3e_4e26_48c3_aaa8_064544e96ae7)
   adc 7a 2b t -> adc 6a 2b t  (tumor)

305. re adc 6a 2b deactivation t (mw9142b003_fc86_4506_9285_15602b336c54)
   adc 6a 2b t -> adc 5a 2b t  (tumor)

306. re adc 5a 2b deactivation t (mwd546676c_c644_41a4_aa48_e6b7045b1ac2)
   adc 5a 2b t -> adc 4a 2b t  (tumor)

307. re adc 4a 2b deactivation t (mw1ff170e2_e176_43d1_90d9_b4b687b1d0e8)
   adc 4a 2b t -> adc 3a 2b t  (tumor)

308. re adc 3a 2b deactivation t (mw4b0df0e4_87f5_4aae_8a97_4b00fb1bcafe)
   adc 3a 2b t -> adc 2a 2b t  (tumor)

309. re adc 2a 2b deactivation t (mw9ef41dc2_f812_41de_8a2d_5f25bbbde4f5)
   adc 2a 2b t -> adc 1a 2b t  (tumor)

310. re adc 1a 2b deactivation t (mw01eef06d_6947_4b8c_85a5_9651a6d3c4bb)
   adc 1a 2b t -> adc 0a 2b t  (tumor)

311. re adc 1a 2b linker cleavage t (mw576f7018_ef71_4060_9e90_ac58f49cefc3)
   adc 1a 2b t -> adc 0a 2b t + payload_t  (tumor)

312. re adc 1a 2b clearance to payload t (mwdfe4a925_c4e4_46d5_b481_e3e4c779c9a5)
   adc 1a 2b t -> payload_t  (tumor)

313. mw99eb4978_22c3_4ba0_a627_6a9155c68757_reverse
   adc 1a 2b t -> adc 1a 1b t + shed_t  (tumor)

314. re adc 6a 1b shed binding t (mw79f3a6db_7545_4e18_8f4b_450f4fbeb242)
   adc 6a 1b t + shed_t -> adc 6a 2b t  (tumor)

315. re adc 6a 2b linker cleavage t (mw493eed84_8d38_4920_a517_6afff84e5eb4)
   adc 6a 2b t -> adc 5a 2b t + payload_t  (tumor)

316. re adc 5a 2b linker cleavage t (mwfd045ec2_2d91_4609_9a4d_06da5e5c2ce5)
   adc 5a 2b t -> adc 4a 2b t + payload_t  (tumor)

317. re adc 4a 2b linker cleavage t (mw74f200b9_34fd_4024_8b11_80fde78607ff)
   adc 4a 2b t -> adc 3a 2b t + payload_t  (tumor)

318. re adc 3a 2b linker cleavage t (mwaf8bb6eb_6a68_467e_bc21_96e8af4eaa73)
   adc 3a 2b t -> adc 2a 2b t + payload_t  (tumor)

319. re adc 2a 2b linker cleavage t (mw3c121922_3a27_418a_acb3_7019ed9fc265)
   adc 2a 2b t -> adc 1a 2b t + payload_t  (tumor)

320. re adc 2a 2b clearance to payload t (mw586fd7ec_f35a_49eb_b8c6_9c2c1a83008c)
   adc 2a 2b t -> 2 payload_t  (tumor)

321. mwe62b3b5e_a850_4b6e_9ca5_719ff45e178a_reverse
   adc 2a 2b t -> adc 2a 1b t + shed_t  (tumor)

322. re adc 5a 1b shed binding t (mw6b84eb2d_f9ce_474c_8bca_f9ef5829d5b0)
   shed_t + adc 5a 1b t -> adc 5a 2b t  (tumor)

323. re adc 5a 2b clearance to payload t (mwd4d6a6a9_1cb9_4dd7_a6ce_b92f7255646f)
   adc 5a 2b t -> 5 payload_t  (tumor)

324. mw6b84eb2d_f9ce_474c_8bca_f9ef5829d5b0_reverse
   adc 5a 2b t -> adc 5a 1b t + shed_t  (tumor)

325. re adc 4a 1b shed binding t (mw802b6a35_00de_4dc7_8f9c_d792d5d4924f)
   adc 4a 1b t + shed_t -> adc 4a 2b t  (tumor)

326. re adc 4a 2b clearance to payload t (mwb516d876_f490_4f61_a2bb_1b90d53c0ee4)
   adc 4a 2b t -> 4 payload_t  (tumor)

327. mw802b6a35_00de_4dc7_8f9c_d792d5d4924f_reverse
   adc 4a 2b t -> adc 4a 1b t + shed_t  (tumor)

328. re adc 3a 1b shed binding t (mw2ce4c162_0a6b_4858_b1cf_c191aac1d00c)
   shed_t + adc 3a 1b t -> adc 3a 2b t  (tumor)

329. re adc 3a 2b clearance to payload t (mw4aed3ae3_4250_4b7b_a06a_9d7394ea4789)
   adc 3a 2b t -> 3 payload_t  (tumor)

330. mw2ce4c162_0a6b_4858_b1cf_c191aac1d00c_reverse
   adc 3a 2b t -> adc 3a 1b t + shed_t  (tumor)

331. re adc 2a 1b shed binding t (mwe62b3b5e_a850_4b6e_9ca5_719ff45e178a)
   adc 2a 1b t + shed_t -> adc 2a 2b t  (tumor)

332. re adc 1a 1b shed binding t (mw99eb4978_22c3_4ba0_a627_6a9155c68757)
   shed_t + adc 1a 1b t -> adc 1a 2b t  (tumor)

333. re adc 0a 1b shed binding t (mw2eaec14a_7b70_4a2e_90f2_ca82d031fd05)
   adc 0a 1b t + shed_t -> adc 0a 2b t  (tumor)

334. re adc 7a 0b shed binding t (mwc11c4409_df91_4951_855e_f39126b2ca12)
   shed_t + adc 7a 0b t -> adc 7a 1b t  (tumor)

335. re adc 7a 1b linker cleavage t (mwa0cc4e08_bc3d_444f_ad5d_87aa1a4538c8)
   adc 7a 1b t -> adc 6a 1b t + payload_t  (tumor)

336. re adc 6a 1b linker cleavage t (mwb710ebf5_8cbc_46c8_9191_50f66eff5136)
   adc 6a 1b t -> payload_t + adc 5a 1b t  (tumor)

337. re adc 5a 1b linker cleavage t (mwf85fd141_e805_45b5_b717_ff11be257395)
   adc 5a 1b t -> adc 4a 1b t + payload_t  (tumor)

338. re adc 4a 1b linker cleavage t (mw5e46e842_29cb_4a24_9903_a71279c5f1c6)
   adc 4a 1b t -> payload_t + adc 3a 1b t  (tumor)

339. re adc 3a 1b linker cleavage t (mwfdaf8474_f862_469b_881e_56bada7c6232)
   adc 3a 1b t -> adc 2a 1b t + payload_t  (tumor)

340. re adc 2a 1b linker cleavage t (mw7dedfe7c_eded_42d6_ad06_65b5e5b259df)
   adc 2a 1b t -> payload_t + adc 1a 1b t  (tumor)

341. re adc 1a 1b linker cleavage t (mwf4052000_18fe_4f31_89de_4dee07998e91)
   adc 1a 1b t -> adc 0a 1b t + payload_t  (tumor)

342. re adc 0a 1b binding t (mw0d88ebb4_d76c_4a0e_a5fb_7a9267a27f42)
   adc 0a 1b t + ag surface t -> adc 0a 1b 1ag  (tumor)

343. re complex 0a 1b 1ag shedding t (mwf38ba283_1ebf_4a60_aede_3087a065617f)
   adc 0a 1b 1ag -> adc 0a 2b t  (tumor)

344. mw0d88ebb4_d76c_4a0e_a5fb_7a9267a27f42_reverse
   adc 0a 1b 1ag -> adc 0a 1b t + ag surface t  (tumor)

345. re adc 4a binding (mwd1ba077e_83c7_4df8_9110_a43f87a8479c)
   ag surface t + adc 4a 0b t -> adc 4a 0b 1ag  (tumor)

346. re adc 4a 1ag binding (mw3148bf17_f1e3_4a1e_8cbc_5a7986b6b61d)
   ag surface t + adc 4a 0b 1ag -> adc 4a 0b 2ag  (tumor)

347. re adc 4a 2ag linker cleavage (mw0a2ab792_c4df_4ac2_8b7a_3b65103a94b8)
   adc 4a 0b 2ag -> payload_t + adc 3a 0b 2ag  (tumor)

348. re adc 3a 2ag linker cleavage (mw3d2b0201_f5c2_454f_92b2_91b3783d36e5)
   adc 3a 0b 2ag -> payload_t + adc 2a 0b 2ag  (tumor)

349. re adc 2a 2ag linker cleavage (mwb04683a7_00b7_4aff_ac04_00fbde8fb58b)
   adc 2a 0b 2ag -> payload_t + adc 1a 0b 2ag  (tumor)

350. re adc 1a 2ag linker cleavage (mwc208642c_62d8_492a_b4d3_977abad1fe59)
   adc 1a 0b 2ag -> payload_t + adc 0a 0b 2ag  (tumor)

351. re 0a 0b 2ag shed by death t (mw6fce6803_62ba_48a6_9511_f8b5bc799b61)
   adc 0a 0b 2ag -> adc 0a 2b t  (tumor)

352. re 0a 0b 2ag released by death t (mw14069c39_2674_40ee_b804_2b21c1a3ff77)
   adc 0a 0b 2ag -> adc 0a 0b t  (tumor)

353. re adc 0a 0b shed binding t (mw4cd03f82_9647_4bc7_ae14_9a82ab654281)
   adc 0a 0b t + shed_t -> adc 0a 1b t  (tumor)

354. mw4cd03f82_9647_4bc7_ae14_9a82ab654281_reverse
   adc 0a 1b t -> adc 0a 0b t + shed_t  (tumor)

355. re adc 6a 0b shed binding t (mw600b8a12_f63f_457c_93d9_3bb916003685)
   adc 6a 0b t + shed_t -> adc 6a 1b t  (tumor)

356. re adc 6a 1b deactivation t (mw255d5efe_9e98_4a58_8b2e_1e36ee553c24)
   adc 6a 1b t -> adc 5a 1b t  (tumor)

357. re adc 5a 1b deactivation t (mwfd53e88b_6816_442e_ab6d_79fe4fb6f59e)
   adc 5a 1b t -> adc 4a 1b t  (tumor)

358. re adc 4a 1b deactivation t (mwf89d6444_0045_45cd_a416_56081e81d216)
   adc 4a 1b t -> adc 3a 1b t  (tumor)

359. re adc 3a 1b deactivation t (mw63e631dd_02e8_4268_be8f_06561321af2c)
   adc 3a 1b t -> adc 2a 1b t  (tumor)

360. re adc 2a 1b deactivation t (mw0a94b557_dd07_4dfa_a24f_54d89a404119)
   adc 2a 1b t -> adc 1a 1b t  (tumor)

361. re adc 1a 1b deactivation t (mwb1b41b32_eda7_4d63_9118_bdd38d8f9aea)
   adc 1a 1b t -> adc 0a 1b t  (tumor)

362. re adc 1a 1b binding t (mwe95bdf46_aafd_48b3_8c01_cd2835589b89)
   ag surface t + adc 1a 1b t -> adc 1a 1b 1ag  (tumor)

363. re adc 1a 1b 1ag linker cleavage t (mwaa1ddd01_c7f6_432c_943a_f2e42be982b5)
   adc 1a 1b 1ag -> adc 0a 1b 1ag + payload_t  (tumor)

364. mw5a23ca3e_c1c8_407f_ba09_f02d5e378d52_reverse
   adc 0a 1b 1ag -> adc 0a 0b 1ag + shed_t  (tumor)

365. re adc 5a 0b shed binding t (mw647b071c_7771_489a_813e_41e3ff07a1f4)
   shed_t + adc 5a 0b t -> adc 5a 1b t  (tumor)

366. re adc 5a 1b binding t (mwbb20a72f_931f_44de_9330_af89fcd40c7f)
   ag surface t + adc 5a 1b t -> adc 5a 1b 1ag  (tumor)

367. re adc 5a 1b 1ag linker cleavage t (mw9b8f5f8b_c893_4c2e_99b1_fcaf403140c0)
   adc 5a 1b 1ag -> adc 4a 1b 1ag + payload_t  (tumor)

368. re adc 4a 1b 1ag linker cleavage t (mwf8e665e1_1e5d_476c_9c19_47c653ecba9f)
   adc 4a 1b 1ag -> adc 3a 1b 1ag + payload_t  (tumor)

369. re adc 3a 1b 1ag linker cleavage t (mwcbe07110_25f0_45dd_8679_0da21906c7a7)
   adc 3a 1b 1ag -> adc 2a 1b 1ag + payload_t  (tumor)

370. re adc 2a 1b 1ag linker cleavage t (mwe0d49b73_36f4_47fb_aa94_bb67e5c90289)
   adc 2a 1b 1ag -> adc 1a 1b 1ag + payload_t  (tumor)

371. re adc 1a 1b 1ag deactivation t (mw34687951_3d23_4d41_93ad_0e10cc5742a9)
   adc 1a 1b 1ag -> adc 0a 1b 1ag  (tumor)

372. re 1a 1b 1ag surface shed by death t (mw0cd1f443_91e9_4b7c_a5ff_13ff18d25d77)
   adc 1a 1b 1ag -> adc 1a 2b t  (tumor)

373. re complex 1a 1b 1ag shedding t (mw5ab6bceb_e085_4f5e_9c0d_99bcdb8f8a66)
   adc 1a 1b 1ag -> adc 1a 2b t  (tumor)

374. mwe95bdf46_aafd_48b3_8c01_cd2835589b89_reverse
   adc 1a 1b 1ag -> ag surface t + adc 1a 1b t  (tumor)

375. re adc 3a binding (mw2a4e899b_66e4_4fef_bab7_7a182c233b09)
   ag surface t + adc 3a 0b t -> adc 3a 0b 1ag  (tumor)

376. re adc 3a 1ag binding (mw99f00a97_5881_4f56_b513_793e93fa0c7c)
   ag surface t + adc 3a 0b 1ag -> adc 3a 0b 2ag  (tumor)

377. re complex 3a 2ag shedding t (mwa322a856_8950_4e35_b7a3_c91fde1bf8f2)
   adc 3a 0b 2ag -> adc 3a 1b 1ag  (tumor)

378. re adc 3a 1b 1ag deactivation t (mwe165edad_f4fb_4a88_abfa_3dbd141d0607)
   adc 3a 1b 1ag -> adc 2a 1b 1ag  (tumor)

379. re adc 2a 1b 1ag deactivation t (mw756e741e_9bc9_4962_905d_c9a42050d7b3)
   adc 2a 1b 1ag -> adc 1a 1b 1ag  (tumor)

380. mw56dfe00a_f687_4546_a7cc_d55aeb95fb48_reverse
   adc 1a 1b 1ag -> shed_t + adc 1a 0b 1ag  (tumor)

381. re adc 1a 1ag binding (mw7c4738eb_0064_41bb_ad83_4ecc7215bd16)
   ag surface t + adc 1a 0b 1ag -> adc 1a 0b 2ag  (tumor)

382. re complex 1a 2ag shedding t (mwab6ecc15_e58e_40a7_9b38_f3190cf27687)
   adc 1a 0b 2ag -> adc 1a 1b 1ag  (tumor)

383. re 1a 0b 2ag shed by death t (mw557064fb_4a55_452f_843e_d78f4f1ad81c)
   adc 1a 0b 2ag -> adc 1a 2b t  (tumor)

384. re 1a 0b 2ag released by death t (mw8fd323c9_06ee_4d81_b42a_e92226ad8591)
   adc 1a 0b 2ag -> adc 1a 0b t  (tumor)

385. re adc 1a deactivation t (mw9f111bd1_5367_48a2_bf0c_0ffaec05d676)
   adc 1a 0b t -> adc 0a 0b t  (tumor)

386. re adc 1a binding (mw64778cf2_5b40_4fe4_b572_89b30fb3cb09)
   ag surface t + adc 1a 0b t -> adc 1a 0b 1ag  (tumor)

387. re adc 1a 1ag shed binding t (mw56dfe00a_f687_4546_a7cc_d55aeb95fb48)
   shed_t + adc 1a 0b 1ag -> adc 1a 1b 1ag  (tumor)

388. re complex 1a 1ag shedding t (mw46706b7f_2a16_4dff_8420_6ec6ea5ad9d9)
   adc 1a 0b 1ag -> adc 1a 1b t  (tumor)

389. re adc 1a 1b clearance to payload t (mw290d0bae_4672_4255_8c1e_7b37e691b201)
   adc 1a 1b t -> payload_t  (tumor)

390. mw8faa5c9f_0a7f_44b7_b22e_dcf807c879a3_reverse
   adc 1a 1b t -> shed_t + adc 1a 0b t  (tumor)

391. re adc 4a 0b shed binding t (mwec816fc1_dc4d_46c8_8460_5838c0e80a06)
   adc 4a 0b t + shed_t -> adc 4a 1b t  (tumor)

392. re adc 4a 1b binding t (mw64a3b782_9504_4d12_85fb_e607d817c692)
   adc 4a 1b t + ag surface t -> adc 4a 1b 1ag  (tumor)

393. re adc 4a 1b 1ag deactivation t (mwb65565b3_e518_4116_a3f8_b7d88f621c2b)
   adc 4a 1b 1ag -> adc 3a 1b 1ag  (tumor)

394. re 3a 1b 1ag shed by death t (mwee8277b0_b615_4518_a0c7_83b25cff291f)
   adc 3a 1b 1ag -> adc 3a 2b t  (tumor)

395. re complex 3a 1b 1ag shedding t (mw9f68604e_bb2a_43a9_b0e7_0a0b24bff782)
   adc 3a 1b 1ag -> adc 3a 2b t  (tumor)

396. mw96aa7946_0dba_4699_bc08_f5aeab100ac1_reverse
   adc 3a 1b 1ag -> ag surface t + adc 3a 1b t  (tumor)

397. re adc 2a binding (mw748883c0_b488_42f4_a3b7_f915f671373b)
   ag surface t + adc 2a 0b t -> adc 2a 0b 1ag  (tumor)

398. re adc 2a 1ag binding (mwa4f92d17_0c38_4bb3_a07d_1e921f43cd4e)
   ag surface t + adc 2a 0b 1ag -> adc 2a 0b 2ag  (tumor)

399. re complex 2a 2ag shedding t (mw2d8786af_ce58_41e0_9e0f_5fba223707cb)
   adc 2a 0b 2ag -> adc 2a 1b 1ag  (tumor)

400. re 2a 1b 1ag shed by death t (mwdc837d6e_1f01_4f87_ac1b_6f35f149d3d8)
   adc 2a 1b 1ag -> adc 2a 2b t  (tumor)

401. re complex 2a 1b 1ag shedding t (mwa13aedc3_9cc9_47e4_bd33_e60fbc6c70bc)
   adc 2a 1b 1ag -> adc 2a 2b t  (tumor)

402. mwe28d37e0_cb16_468b_a8b3_13027edb65e2_reverse
   adc 2a 1b 1ag -> adc 2a 1b t + ag surface t  (tumor)

403. re antigen shedding t (mwc2a3ff98_4c1c_4ea3_b242_4f7632b0a575)
   ag surface t -> shed_t  (tumor)

404. re adc 3a 0b shed binding t (mw1ee42230_679d_451e_84f5_7c541f2a2e30)
   shed_t + adc 3a 0b t -> adc 3a 1b t  (tumor)

405. re adc 3a 1b binding t (mw96aa7946_0dba_4699_bc08_f5aeab100ac1)
   ag surface t + adc 3a 1b t -> adc 3a 1b 1ag  (tumor)

406. mweefde81f_4488_4340_87b5_753eff70e562_reverse
   adc 3a 1b 1ag -> shed_t + adc 3a 0b 1ag  (tumor)

407. re adc 2a 0b shed binding t (mw4f8bee83_683e_4e9d_a902_24d5e7d0b742)
   adc 2a 0b t + shed_t -> adc 2a 1b t  (tumor)

408. re adc 2a 1b binding t (mwe28d37e0_cb16_468b_a8b3_13027edb65e2)
   adc 2a 1b t + ag surface t -> adc 2a 1b 1ag  (tumor)

409. mw48697e84_2270_4854_9a66_0693d4da88cc_reverse
   adc 2a 1b 1ag -> shed_t + adc 2a 0b 1ag  (tumor)

410. re adc 1a 0b shed binding t (mw8faa5c9f_0a7f_44b7_b22e_dcf807c879a3)
   adc 1a 0b t + shed_t -> adc 1a 1b t  (tumor)

411. re adc 7a 1ag shed binding t (mw6a2f0fb0_e8f2_4e55_82f7_154fd3d29aec)
   adc 7a 0b 1ag + shed_t -> adc 7a 1b 1ag  (tumor)

412. re adc 7a 1b 1ag linker cleavage t (mw9318f699_a70d_4a88_985b_e267e7293fa3)
   adc 7a 1b 1ag -> payload_t + adc 6a 1b 1ag  (tumor)

413. re adc 6a 1b 1ag linker cleavage t (mwb48df74c_3fa2_454d_8117_70a3be504516)
   adc 6a 1b 1ag -> adc 5a 1b 1ag + payload_t  (tumor)

414. re adc 5a 1b 1ag deactivation t (mw027bb347_135f_4823_a77b_9d0757bbe27d)
   adc 5a 1b 1ag -> adc 4a 1b 1ag  (tumor)

415. re 4a 1b 1ag shed by death t (mweaa364ad_e5ac_41d5_8f06_643a3430b113)
   adc 4a 1b 1ag -> adc 4a 2b t  (tumor)

416. re complex 4a 1b 1ag shedding t (mwd69e7bfd_a32e_4e27_aa1f_bb824eb9d806)
   adc 4a 1b 1ag -> adc 4a 2b t  (tumor)

417. mw64a3b782_9504_4d12_85fb_e607d817c692_reverse
   adc 4a 1b 1ag -> adc 4a 1b t + ag surface t  (tumor)

418. re adc 7a 1ag binding (mwc5729cce_08b3_46b8_a02e_28ea16298c34)
   ag surface t + adc 7a 0b 1ag -> adc 7a 0b 2ag  (tumor)

419. re adc 7a 2ag linker cleavage (mw172d786f_30b8_4891_925d_298886b3f5db)
   adc 7a 0b 2ag -> adc 6a 0b 2ag + payload_t  (tumor)

420. re adc 6a 0b 2ag deactivation (mwdfd4909e_7e42_4de8_9423_d081015f6741)
   adc 6a 0b 2ag -> adc 5a 0b 2ag  (tumor)

421. re adc 5a 2ag linker cleavage (mw2330f395_7f18_4e01_954d_9a8edfa43f70)
   adc 5a 0b 2ag -> payload_t + adc 4a 0b 2ag  (tumor)

422. re complex 4a 2ag shedding t (mw454ef165_d1b6_4c76_91f7_e640e6bf3c10)
   adc 4a 0b 2ag -> adc 4a 1b 1ag  (tumor)

423. mw7a28001d_15ee_4746_b0a8_44eb21cb47fb_reverse
   adc 4a 1b 1ag -> shed_t + adc 4a 0b 1ag  (tumor)

424. re adc 6a 1ag shed binding t (mw9eb06257_f800_4a1c_b87f_f86ea0932fdb)
   adc 6a 0b 1ag + shed_t -> adc 6a 1b 1ag  (tumor)

425. re adc 6a 1b 1ag deactivation t (mw08cd39d3_1a86_4239_ae55_04a1600320cf)
   adc 6a 1b 1ag -> adc 5a 1b 1ag  (tumor)

426. re 5a 1b 1ag shed by death t (mwda2d014d_7669_4b2b_81a1_9e0b5b7a71bf)
   adc 5a 1b 1ag -> adc 5a 2b t  (tumor)

427. re complex 5a 1b 1ag shedding t (mw528f9532_965c_4ea7_b951_656c18efecc5)
   adc 5a 1b 1ag -> adc 5a 2b t  (tumor)

428. mwbb20a72f_931f_44de_9330_af89fcd40c7f_reverse
   adc 5a 1b 1ag -> ag surface t + adc 5a 1b t  (tumor)

429. re adc 6a 1ag binding (mwfbc68c39_bf6d_4924_9ab0_a0dd055e41da)
   ag surface t + adc 6a 0b 1ag -> adc 6a 0b 2ag  (tumor)

430. re adc 6a 2ag linker cleavage (mwf60bf3a0_a76d_4ec9_9b6c_465e3d4322d5)
   adc 6a 0b 2ag -> payload_t + adc 5a 0b 2ag  (tumor)

431. re complex 5a 2ag shedding t (mwaf0b6c9d_5ebe_4944_abe0_82280c21146b)
   adc 5a 0b 2ag -> adc 5a 1b 1ag  (tumor)

432. mw073866c5_5a46_4701_b951_1c12d57818d5_reverse
   adc 5a 1b 1ag -> shed_t + adc 5a 0b 1ag  (tumor)

433. re adc 5a 1ag shed binding t (mw073866c5_5a46_4701_b951_1c12d57818d5)
   shed_t + adc 5a 0b 1ag -> adc 5a 1b 1ag  (tumor)

434. re adc 4a 1ag shed binding t (mw7a28001d_15ee_4746_b0a8_44eb21cb47fb)
   shed_t + adc 4a 0b 1ag -> adc 4a 1b 1ag  (tumor)

435. re adc 3a 1ag shed binding t (mweefde81f_4488_4340_87b5_753eff70e562)
   shed_t + adc 3a 0b 1ag -> adc 3a 1b 1ag  (tumor)

436. re adc 2a 1ag shed binding t (mw48697e84_2270_4854_9a66_0693d4da88cc)
   shed_t + adc 2a 0b 1ag -> adc 2a 1b 1ag  (tumor)

437. re adc 8a 0b shed binding t (mw1f105d7e_ba63_46d8_9438_0ec246875db5)
   adc 8a 0b t + shed_t -> adc 8a 1b t  (tumor)

438. re adc 8a 1b deactivation t (mwe9510450_640f_41f4_8301_9f237a9998b5)
   adc 8a 1b t -> adc 7a 1b t  (tumor)

439. re adc 7a 1b deactivation t (mw80bb4d93_9fd2_4470_99e6_39a5b03f2b73)
   adc 7a 1b t -> adc 6a 1b t  (tumor)

440. re adc 6a 1b binding t (mw5f7d9874_9c92_4948_899e_612f09ed4ff5)
   adc 6a 1b t + ag surface t -> adc 6a 1b 1ag  (tumor)

441. re 6a 1b 1ag shed by death t (mw2754a1ae_3760_4126_b6fd_c7600e2b6e18)
   adc 6a 1b 1ag -> adc 6a 2b t  (tumor)

442. re adc 6a 2b clearance to payload t (mw2390171e_4fa2_429f_b6f3_f946fce79a2f)
   adc 6a 2b t -> 6 payload_t  (tumor)

443. mw79f3a6db_7545_4e18_8f4b_450f4fbeb242_reverse
   adc 6a 2b t -> adc 6a 1b t + shed_t  (tumor)

444. re adc 8a 1b shed binding t (mw490e335e_f5f1_402d_b0e2_111ed9b68f8d)
   adc 8a 1b t + shed_t -> adc 8a 2b t  (tumor)

445. re adc 8a 2b linker cleavage t (mw541529cf_5ac9_49ce_946a_d09cbf66322c)
   adc 8a 2b t -> adc 7a 2b t + payload_t  (tumor)

446. re adc 7a 2b linker cleavage t (mweefca37f_c5dd_4524_8af4_1a124b7c70f3)
   adc 7a 2b t -> adc 6a 2b t + payload_t  (tumor)

447. re adc 7a 2b clearance to payload t (mwcf761441_50f0_4e6e_b6d5_099711b19b4d)
   adc 7a 2b t -> 7 payload_t  (tumor)

448. mwcd787930_efe1_4dac_92f2_4faf5c4fc1f8_reverse
   adc 7a 2b t -> adc 7a 1b t + shed_t  (tumor)

449. re adc 8a 1ag shed binding t (mwae8f9864_aecf_425f_acaa_3cee19b3b019)
   adc 8a 0b 1ag + shed_t -> adc 8a 1b 1ag  (tumor)

450. re adc 8a 1b 1ag linker cleavage t (mwc7a15e7b_bac3_4ab0_a49f_1685e7ac7b3b)
   adc 8a 1b 1ag -> payload_t + adc 7a 1b 1ag  (tumor)

451. re adc 7a 1b 1ag deactivation t (mw4fbaf088_0ed5_4ae7_a47e_be061e54286e)
   adc 7a 1b 1ag -> adc 6a 1b 1ag  (tumor)

452. re complex 6a 1b 1ag shedding t (mw66721370_89ad_4cf7_a1eb_f246176d4649)
   adc 6a 1b 1ag -> adc 6a 2b t  (tumor)

453. mw5f7d9874_9c92_4948_899e_612f09ed4ff5_reverse
   adc 6a 1b 1ag -> adc 6a 1b t + ag surface t  (tumor)

454. re adc 7a 1b binding t (mwf3fb5d04_2ac5_471b_9d0e_5f5b6e9edb20)
   ag surface t + adc 7a 1b t -> adc 7a 1b 1ag  (tumor)

455. re 7a 1b 1ag shed by death t (mw81b35134_4f14_43b1_a208_8adf7926fdd2)
   adc 7a 1b 1ag -> adc 7a 2b t  (tumor)

456. re complex 7a 1b 1ag shedding t (mw3a061667_95b5_491c_931a_6b2449ad0daf)
   adc 7a 1b 1ag -> adc 7a 2b t  (tumor)

457. mwf3fb5d04_2ac5_471b_9d0e_5f5b6e9edb20_reverse
   adc 7a 1b 1ag -> ag surface t + adc 7a 1b t  (tumor)

458. re adc 8a binding (mw4902f9e6_3c2a_4dde_af63_280f108e0f53)
   adc 8a 0b t + ag surface t -> adc 8a 0b 1ag  (tumor)

459. re adc 8a 0b 1ag deactivation t (mwfe2093f5_6032_43c9_ad82_d4b8a51bdf8b)
   adc 8a 0b 1ag -> adc 7a 0b 1ag  (tumor)

460. re adc 7a 0b 1ag linker cleavage t (mwa66b476e_947c_4535_8ff9_eb634133cf06)
   adc 7a 0b 1ag -> adc 6a 0b 1ag + payload_t  (tumor)

461. re complex 6a 1ag shedding t (mwdc70ae78_839b_4921_9d8c_de05bb331649)
   adc 6a 0b 1ag -> adc 6a 1b t  (tumor)

462. re adc 6a 1b clearance to payload t (mw51129f2b_eee1_4caa_88f3_d104aa534c7a)
   adc 6a 1b t -> 6 payload_t  (tumor)

463. mw600b8a12_f63f_457c_93d9_3bb916003685_reverse
   adc 6a 1b t -> adc 6a 0b t + shed_t  (tumor)

464. re adc 6a linker cleavage t (mw8e7222b1_8182_4ac3_8cc8_803082efc056)
   adc 6a 0b t -> adc 5a 0b t + payload_t  (tumor)

465. re adc 5a linker cleavage t (mwad28710a_e6c1_45f6_93f4_5f488664b02d)
   adc 5a 0b t -> adc 4a 0b t + payload_t  (tumor)

466. re adc 4a linker cleavage t (mw82845991_eae0_447b_926d_8ac9f70e5eba)
   adc 4a 0b t -> adc 3a 0b t + payload_t  (tumor)

467. re adc 3a linker cleavage t (mw8886ad1d_a646_4107_b10a_5b0d8d9c07c9)
   adc 3a 0b t -> adc 2a 0b t + payload_t  (tumor)

468. re adc 2a linker cleavage t (mwe28ca225_05b6_4bd8_9ea3_0cd497e79afa)
   adc 2a 0b t -> adc 1a 0b t + payload_t  (tumor)

469. re adc 1a 0b clearance to payload t (mwc5310e4f_05a2_4a69_b07e_569c01ddc12c)
   adc 1a 0b t -> payload_t  (tumor)

470. re adc 2a deactivation t (mw43f2a8c8_f1b8_48b3_9a3d_765e10b271cd)
   adc 2a 0b t -> adc 1a 0b t  (tumor)

471. re adc 2a 0b clearance to payload t (mw26187750_524e_416d_a77a_c373595b3db4)
   adc 2a 0b t -> 2 payload_t  (tumor)

472. re adc 3a deactivation t (mwf219b0db_954b_4260_9cd4_8f72602766d6)
   adc 3a 0b t -> adc 2a 0b t  (tumor)

473. re adc 3a 0b clearance to payload t (mw9e64ce5b_d339_4a4a_bc2f_3ee828c17557)
   adc 3a 0b t -> 3 payload_t  (tumor)

474. re adc 4a deactivation t (mwdddb5333_c992_4b03_8db6_a8aef1e1247a)
   adc 4a 0b t -> adc 3a 0b t  (tumor)

475. re adc 4a 0b clearance to payload t (mw8952b9c3_f0ad_4012_af29_045872885f11)
   adc 4a 0b t -> 4 payload_t  (tumor)

476. re adc 5a deactivation t (mwbe606216_250e_43dd_a40b_5e6bd9e2a9cc)
   adc 5a 0b t -> adc 4a 0b t  (tumor)

477. re adc 5a 0b clearance to payload t (mw80a835f6_36df_4f2e_a432_e3303067990e)
   adc 5a 0b t -> 5 payload_t  (tumor)

478. re adc 6a deactivation t (mwe3fcf171_8d7d_4c03_813f_b8d96ff5d0d2)
   adc 6a 0b t -> adc 5a 0b t  (tumor)

479. re adc 6a 0b clearance to payload t (mw91be2b1b_f8bb_4ec6_848e_df64e87f4b00)
   adc 6a 0b t -> 6 payload_t  (tumor)

480. re 6a 0b 1ag released by death t (mw6507bdea_b40e_4593_abd5_300a692fcb94)
   adc 6a 0b 1ag -> adc 6a 0b t  (tumor)

481. re 6a 0b 1ag shed by death t (mw733a27ee_34ca_430f_a401_6d16656d5e6c)
   adc 6a 0b 1ag -> adc 6a 1b t  (tumor)

482. mw896bc66f_d101_405e_87cd_7fb2dab6a502_reverse
   adc 6a 0b 1ag -> ag surface t + adc 6a 0b t  (tumor)

483. re adc 8a 1ag binding (mw2501dd7f_455f_4d12_a3ea_e770a646627e)
   ag surface t + adc 8a 0b 1ag -> adc 8a 0b 2ag  (tumor)

484. re adc 8a 0b 2ag deactivation (mwbc359a04_c4a4_4cf0_aa12_f7ab608dd82e)
   adc 8a 0b 2ag -> adc 7a 0b 2ag  (tumor)

485. re adc 7a 0b 2ag deactivation (mwdac4c8d2_dda3_4dc4_b136_d290eae64949)
   adc 7a 0b 2ag -> adc 6a 0b 2ag  (tumor)

486. re complex 6a 2ag shedding t (mwa49e250f_badb_47a2_b2bd_03b4d5db5aa7)
   adc 6a 0b 2ag -> adc 6a 1b 1ag  (tumor)

487. mw9eb06257_f800_4a1c_b87f_f86ea0932fdb_reverse
   adc 6a 1b 1ag -> adc 6a 0b 1ag + shed_t  (tumor)

488. re 6a 0b 2ag shed by death t (mwb3717281_454b_47e0_b432_b407954c6a44)
   adc 6a 0b 2ag -> adc 6a 2b t  (tumor)

489. re 6a 0b 2ag released by death t (mw92fb7a2f_88c6_4967_85aa_09ff8e05e892)
   adc 6a 0b 2ag -> adc 6a 0b t  (tumor)

490. re complex 6a 2ag shedding2 t (mwd33bee19_ce9d_4af4_945d_2b181e1a1c1f)
   adc 6a 0b 2ag -> adc 6a 2b t  (tumor)

491. mwfbc68c39_bf6d_4924_9ab0_a0dd055e41da_reverse
   adc 6a 0b 2ag -> ag surface t + adc 6a 0b 1ag  (tumor)

492. re adc 8a 1b binding t (mw464fe587_def3_40f6_a29b_1519ce249c1f)
   ag surface t + adc 8a 1b t -> adc 8a 1b 1ag  (tumor)

493. re adc 8a 1b 1ag t (mwdf4d5255_0a6f_4fcf_b714_88d446cde655)
   adc 8a 1b 1ag -> adc 7a 1b 1ag  (tumor)

494. mw6a2f0fb0_e8f2_4e55_82f7_154fd3d29aec_reverse
   adc 7a 1b 1ag -> adc 7a 0b 1ag + shed_t  (tumor)

495. re complex 7a 1ag shedding t (mw2636ce83_fa4b_4b86_bc74_09de070fa716)
   adc 7a 0b 1ag -> adc 7a 1b t  (tumor)

496. re adc 7a 1b clearance to payload t (mwf7334ed3_a317_45c4_8bd2_722de4241050)
   adc 7a 1b t -> 7 payload_t  (tumor)

497. mwc11c4409_df91_4951_855e_f39126b2ca12_reverse
   adc 7a 1b t -> adc 7a 0b t + shed_t  (tumor)

498. re adc 7a linker cleavage t (mw6101309d_a243_467e_950a_d7a25913e0d5)
   adc 7a 0b t -> adc 6a 0b t + payload_t  (tumor)

499. re adc 7a deactivation t (mwac9dfb6a_d8ab_4dc5_81c1_8c75a594b752)
   adc 7a 0b t -> adc 6a 0b t  (tumor)

500. re adc 7a 0b clearance to payload t (mwf7fec238_b3d3_4ed4_a905_6d0cb2a3f94a)
   adc 7a 0b t -> 7 payload_t  (tumor)

501. re 7a 0b 1ag released by death t (mw7554fe31_83c9_47a4_a9cb_adc06db9e7a3)
   adc 7a 0b 1ag -> adc 7a 0b t  (tumor)

502. re 7a 0b 1ag shed by death t (mw550b1729_30c1_4cb0_8b1c_89a1e4fafabe)
   adc 7a 0b 1ag -> adc 7a 1b t  (tumor)

503. mw9497076f_1b3f_4a9d_bef4_12cd28dc1a1e_reverse
   adc 7a 0b 1ag -> ag surface t + adc 7a 0b t  (tumor)

504. re free antigen surface released by death t (mw89463659_ea1e_4414_818e_822ad8b64510)
   ag surface t -> shed_t  (tumor)

505. re 8a 1b 1ag shed by death t (mw046ac5c3_2b6d_4fb5_ade1_b2e24c405e6b)
   adc 8a 1b 1ag -> adc 8a 2b t  (tumor)

506. re adc 8a 2b deactivation t (mw86974eaa_31c0_4e1e_8497_576c20f15ae7)
   adc 8a 2b t -> adc 7a 2b t  (tumor)

507. re adc 8a 2b clearance to payload t (mw2739bd75_7bd3_40cb_82b1_d3c3f43fdcdb)
   adc 8a 2b t -> 8 payload_t  (tumor)

508. mw490e335e_f5f1_402d_b0e2_111ed9b68f8d_reverse
   adc 8a 2b t -> adc 8a 1b t + shed_t  (tumor)

509. re adc 8a 1b linker cleavage t (mwbe7a30e1_48b2_4c4b_bc71_27404e72eefc)
   adc 8a 1b t -> adc 7a 1b t + payload_t  (tumor)

510. re adc 8a 1b clearance to payload t (mw078a26b7_d1c4_450b_a753_ee10f40ae0ef)
   adc 8a 1b t -> 8 payload_t  (tumor)

511. mw1f105d7e_ba63_46d8_9438_0ec246875db5_reverse
   adc 8a 1b t -> adc 8a 0b t + shed_t  (tumor)

512. re adc 8a linker cleavage t (mw5a624c7e_8535_4859_b424_513f620ee8c1)
   adc 8a 0b t -> adc 7a 0b t + payload_t  (tumor)

513. re adc 8a deactivation t (mw1e641ad6_e589_4add_af3c_ec93de27b05d)
   adc 8a 0b t -> adc 7a 0b t  (tumor)

514. re adc 8a 0b clearance to payload t (mwe20e6204_816c_4c08_b362_8dc52fcc7284)
   adc 8a 0b t -> 8 payload_t  (tumor)

515. re complex 8a 1b 1ag shedding t (mw0e78b798_6f52_4c00_b7e0_e9ab6a9bd21d)
   adc 8a 1b 1ag -> adc 8a 2b t  (tumor)

516. mw464fe587_def3_40f6_a29b_1519ce249c1f_reverse
   adc 8a 1b 1ag -> ag surface t + adc 8a 1b t  (tumor)

517. mwae8f9864_aecf_425f_acaa_3cee19b3b019_reverse
   adc 8a 1b 1ag -> adc 8a 0b 1ag + shed_t  (tumor)

518. re adc 8a 0b 1ag linker cleavage t (mwcf3ba0ca_9f32_4c06_9305_5be6949c19ae)
   adc 8a 0b 1ag -> payload_t + adc 7a 0b 1ag  (tumor)

519. re complex 8a 1ag shedding t (mwe6bf1c59_6a76_4d8e_b94f_5fa09e4229b3)
   adc 8a 0b 1ag -> adc 8a 1b t  (tumor)

520. re 8a 0b 1ag released by death t (mw3c4e3ba7_3dce_455b_b0eb_8a620e3befac)
   adc 8a 0b 1ag -> adc 8a 0b t  (tumor)

521. re 8a 0b 1ag shed by death t (mwfe7b985c_02e5_4e26_b7c1_66fbcedc0924)
   adc 8a 0b 1ag -> adc 8a 1b t  (tumor)

522. mw4902f9e6_3c2a_4dde_af63_280f108e0f53_reverse
   adc 8a 0b 1ag -> adc 8a 0b t + ag surface t  (tumor)

523. re complex 7a 2ag shedding t (mw3275f25d_dd04_419a_bc7e_d0b649a229cd)
   adc 7a 0b 2ag -> adc 7a 1b 1ag  (tumor)

524. re 7a 0b 2ag shed by death t (mweeaaa404_678f_46d9_81e6_425d20707773)
   adc 7a 0b 2ag -> adc 7a 2b t  (tumor)

525. re 7a 0b 2ag released by death t (mw8f9b8283_cab2_4a6c_bf0a_00c6adfcbc79)
   adc 7a 0b 2ag -> adc 7a 0b t  (tumor)

526. re complex 7a 2ag shedding2 t (mw55dec520_4c1b_4f56_ba2d_f8498a92dc2c)
   adc 7a 0b 2ag -> adc 7a 2b t  (tumor)

527. mwc5729cce_08b3_46b8_a02e_28ea16298c34_reverse
   adc 7a 0b 2ag -> ag surface t + adc 7a 0b 1ag  (tumor)

528. re adc 8a 2ag linker cleavage (mwc68d2d70_b1ed_42bf_ab9f_af0fdd6d527d)
   adc 8a 0b 2ag -> adc 7a 0b 2ag + payload_t  (tumor)

529. re complex 8a 2ag shedding t (mwd569f0bf_46d5_456f_81cc_388f88b63db9)
   adc 8a 0b 2ag -> adc 8a 1b 1ag  (tumor)

530. re 8a 0b 2ag shed by death t (mwb69c4531_7bbb_4002_a14c_6306afee7d40)
   adc 8a 0b 2ag -> adc 8a 2b t  (tumor)

531. re 8a 0b 2ag released by death t (mw05f9735c_b32c_49d5_8054_ee72e0ad45d8)
   adc 8a 0b 2ag -> adc 8a 0b t  (tumor)

532. re complex 8a 2ag shedding2 t (mw8d9493fd_fa53_4d7c_b40c_8c55bbf58495)
   adc 8a 0b 2ag -> adc 8a 2b t  (tumor)

533. mw2501dd7f_455f_4d12_a3ea_e770a646627e_reverse
   adc 8a 0b 2ag -> ag surface t + adc 8a 0b 1ag  (tumor)

534. re complex 5a 1ag shedding t (mw7637dc50_e6b1_4d47_b509_1cc3dd3a14c0)
   adc 5a 0b 1ag -> adc 5a 1b t  (tumor)

535. re adc 5a 1b clearance to payload t (mwda5bf9c2_9296_4ca0_93d3_33cec68c2786)
   adc 5a 1b t -> 5 payload_t  (tumor)

536. mw647b071c_7771_489a_813e_41e3ff07a1f4_reverse
   adc 5a 1b t -> adc 5a 0b t + shed_t  (tumor)

537. re 5a 0b 1ag released by death t (mwba4d6481_752e_449f_b960_e3cd30809628)
   adc 5a 0b 1ag -> adc 5a 0b t  (tumor)

538. re 5a 0b 1ag shed by death t (mw65813e6c_5671_48cf_8c30_eb0946175036)
   adc 5a 0b 1ag -> adc 5a 1b t  (tumor)

539. mwff3b64a8_971c_4e5f_8b26_8f39245343aa_reverse
   adc 5a 0b 1ag -> ag surface t + adc 5a 0b t  (tumor)

540. re 5a 0b 2ag shed by death t (mw5eaba823_0dba_4546_87ef_49124c805bc8)
   adc 5a 0b 2ag -> adc 5a 2b t  (tumor)

541. re 5a 0b 2ag released by death t (mw370eb4e3_c23c_473a_914a_59da6ef8b15b)
   adc 5a 0b 2ag -> adc 5a 0b t  (tumor)

542. re complex 5a 2ag shedding2 t (mwcea83dc8_f1d6_43ff_a34d_7e81483ff0ca)
   adc 5a 0b 2ag -> adc 5a 2b t  (tumor)

543. mw3d73be87_8967_40cd_84fc_2f31b45e86d9_reverse
   adc 5a 0b 2ag -> ag surface t + adc 5a 0b 1ag  (tumor)

544. re complex 4a 1ag shedding t (mw8f42c5e2_9019_465d_87dc_1db01aa10361)
   adc 4a 0b 1ag -> adc 4a 1b t  (tumor)

545. re adc 4a 1b clearance to payload t (mw7865017e_2e5b_48df_a303_56c15b659a31)
   adc 4a 1b t -> 4 payload_t  (tumor)

546. mwec816fc1_dc4d_46c8_8460_5838c0e80a06_reverse
   adc 4a 1b t -> adc 4a 0b t + shed_t  (tumor)

547. re 4a 0b 1ag released by death t (mwf2365ff9_191f_4269_a7e4_6aeee57003b3)
   adc 4a 0b 1ag -> adc 4a 0b t  (tumor)

548. re 4a 0b 1ag shed by death t (mw84935c74_c635_41f0_a51e_0735f6c3c6ea)
   adc 4a 0b 1ag -> adc 4a 1b t  (tumor)

549. mwd1ba077e_83c7_4df8_9110_a43f87a8479c_reverse
   adc 4a 0b 1ag -> ag surface t + adc 4a 0b t  (tumor)

550. re 4a 0b 2ag shed by death t (mw1a6c764d_13c6_4a8e_b156_720a20a48484)
   adc 4a 0b 2ag -> adc 4a 2b t  (tumor)

551. re 4a 0b 2ag released by death t (mweaa3d331_6bc8_419b_abf5_f53dad6dd429)
   adc 4a 0b 2ag -> adc 4a 0b t  (tumor)

552. re complex 4a 2ag shedding2 t (mwd93e41fb_817a_4506_93a3_17c709f023d7)
   adc 4a 0b 2ag -> adc 4a 2b t  (tumor)

553. mw3148bf17_f1e3_4a1e_8cbc_5a7986b6b61d_reverse
   adc 4a 0b 2ag -> ag surface t + adc 4a 0b 1ag  (tumor)

554. re complex 2a 1ag shedding t (mw8fe7363f_2e4a_4d98_9a7b_290c1cccdcdc)
   adc 2a 0b 1ag -> adc 2a 1b t  (tumor)

555. re adc 2a 1b clearance to payload t (mw3070b769_1ef6_43d1_a6c5_75e623e0f045)
   adc 2a 1b t -> 2 payload_t  (tumor)

556. mw4f8bee83_683e_4e9d_a902_24d5e7d0b742_reverse
   adc 2a 1b t -> adc 2a 0b t + shed_t  (tumor)

557. re 2a 0b 1ag released by death t (mw5f5bdfa2_ebb5_4025_b6c1_33d26eaa5af6)
   adc 2a 0b 1ag -> adc 2a 0b t  (tumor)

558. re 2a 0b 1ag shed by death t (mwc322a26d_62c8_4e46_ac37_93d372ea6ce2)
   adc 2a 0b 1ag -> adc 2a 1b t  (tumor)

559. re complex 3a 1ag shedding t (mw9aa0a8ad_8f76_4b40_a247_3523cec0a259)
   adc 3a 0b 1ag -> adc 3a 1b t  (tumor)

560. re adc 3a 1b clearance to payload t (mw66f1ff98_7d6c_49a0_b8e6_f88e07a9f4d1)
   adc 3a 1b t -> 3 payload_t  (tumor)

561. mw1ee42230_679d_451e_84f5_7c541f2a2e30_reverse
   adc 3a 1b t -> adc 3a 0b t + shed_t  (tumor)

562. re 3a 0b 1ag released by death t (mw4a10321f_b2ba_4da1_9705_c321af04fde2)
   adc 3a 0b 1ag -> adc 3a 0b t  (tumor)

563. re 3a 0b 1ag shed by death t (mw35d73eae_2893_472d_8630_aa361064df95)
   adc 3a 0b 1ag -> adc 3a 1b t  (tumor)

564. mw2a4e899b_66e4_4fef_bab7_7a182c233b09_reverse
   adc 3a 0b 1ag -> ag surface t + adc 3a 0b t  (tumor)

565. re 2a 0b 2ag shed by death t (mw12c7b082_9d8d_4462_887a_1a53755dae74)
   adc 2a 0b 2ag -> adc 2a 2b t  (tumor)

566. re 2a 0b 2ag released by death t (mwa6786be0_eaf3_4fb5_b8cf_4a586fd9e28e)
   adc 2a 0b 2ag -> adc 2a 0b t  (tumor)

567. re complex 2a 2ag shedding2 t (mwa6a07049_63c7_40a0_9b4e_d3307b32c8dd)
   adc 2a 0b 2ag -> adc 2a 2b t  (tumor)

568. mwa4f92d17_0c38_4bb3_a07d_1e921f43cd4e_reverse
   adc 2a 0b 2ag -> ag surface t + adc 2a 0b 1ag  (tumor)

569. re 1a 0b 1ag released by death t (mwe71eb062_cb33_4d79_82c2_15e569a142bd)
   adc 1a 0b 1ag -> adc 1a 0b t  (tumor)

570. re 1a 0b 1ag shed by death t (mw047ffba7_a9ec_4e73_9e4c_b8d33eda048a)
   adc 1a 0b 1ag -> adc 1a 1b t  (tumor)

571. mw64778cf2_5b40_4fe4_b572_89b30fb3cb09_reverse
   adc 1a 0b 1ag -> ag surface t + adc 1a 0b t  (tumor)

572. re complex 1a 2ag shedding2 t (mwf9e8175c_35fa_407d_918a_dc6ed69b1426)
   adc 1a 0b 2ag -> adc 1a 2b t  (tumor)

573. mw7c4738eb_0064_41bb_ad83_4ecc7215bd16_reverse
   adc 1a 0b 2ag -> ag surface t + adc 1a 0b 1ag  (tumor)

574. re 3a 0b 2ag shed by death t (mw8f8d0242_bb42_4197_8f90_86b0aa51fd04)
   adc 3a 0b 2ag -> adc 3a 2b t  (tumor)

575. re 3a 0b 2ag released by death t (mwaae5dee7_7710_4d4a_8801_a4af10b8802c)
   adc 3a 0b 2ag -> adc 3a 0b t  (tumor)

576. re complex 3a 2ag shedding2 t (mw4e22d38d_3946_4ebd_926d_2af57bff5db0)
   adc 3a 0b 2ag -> adc 3a 2b t  (tumor)

577. mw99f00a97_5881_4f56_b513_793e93fa0c7c_reverse
   adc 3a 0b 2ag -> ag surface t + adc 3a 0b 1ag  (tumor)

578. re complex 8a 0ag shedding t (mw43b6ed20_6ba6_4cfe_b54d_3490735b52f3)
   adc 0a 0b 1ag -> adc 0a 1b t  (tumor)

579. re 0a 0b 1ag released by death t (mw1b5a4e2d_9ad6_453a_8261_674befbec6d6)
   adc 0a 0b 1ag -> adc 0a 0b t  (tumor)

580. re 0a 0b 1ag shed by death t (mw6c4a148f_9edb_465b_8ef3_c48763dd01be)
   adc 0a 0b 1ag -> adc 0a 1b t  (tumor)

581. mwcde30274_a3ec_4bba_b652_7220ad516d97_reverse
   adc 0a 0b 1ag -> ag surface t + adc 0a 0b t  (tumor)

582. re complex 0a 2ag shedding2 t (mwe848b5a3_50ea_4821_8a79_627d7931183e)
   adc 0a 0b 2ag -> adc 0a 2b t  (tumor)

583. mwff364950_fd02_4a1e_a433_ac37a6b3f163_reverse
   adc 0a 0b 2ag -> ag surface t + adc 0a 0b 1ag  (tumor)

584. re tubulin binding c (mw96df4c91_e50d_4448_b284_e2974ef6c910)
   payload_c + tubulin_c -> payload bound c  (cytoplasm)

585. mw96df4c91_e50d_4448_b284_e2974ef6c910_reverse
   payload bound c -> payload_c + tubulin_c  (cytoplasm)